Glycine and Serine Metabolism in an organism or community that the file does not name
Subsystem of SRR9205987.asm1 (Gibbons-Lab/2021_microbiome_course_data), a genome-scale metabolic model of an organism or community that the file does not name. It holds 14 reactions and 15 genes.
The model file names no subsystems; reactions are grouped by the subsystem or pathway that their identifiers have in BiGG, VMH, KEGG or MetaCyc, so a group may be only a fragment of its pathway.

1. 4-hydroxy-L-threonine aldolase (4HTHRA)
   4-Hydroxy-L-threonine <=> Glycolaldehyde + Glycine  (cytosol)

2. Glycine hydroxymethyltransferase, reversible (GHMT2r), EC 2.1.2.1
   L-Serine + 5,6,7,8-Tetrahydrofolate <=> Glycine + H2O + 5,10-Methylenetetrahydrofolate  (cytosol)
   Genes: k141_44_58
   Rhea 15481, 15482; KEGG R00945; MetaNetX MNXR100142

3. Glycine C-acetyltransferase (GLYAT), EC 2.3.1.29, 2.3.1.37
   Acetyl-CoA + Glycine <=> L-2-Amino-3-oxobutanoate + CoA  (cytosol)
   Genes: k141_35_70
   Rhea 20736, 20737; KEGG R00371; MetaNetX MNXR100313

4. (S)-alpha-hydroxyglutarate dehydrogenase (AHGDx), EC 1.1.1.272, 1.1.1.399
   (S)-2-Hydroxyglutarate + NAD+ <=> 2-Oxoglutarate + H+ + NADH  (cytosol)
   Genes: k141_3_182
   MetaNetX MNXR95630

5. D-serine dehydrogenase (DSERDHr)
   NADP+ + D-Serine <=> 2-Aminomalonate semialdehyde + H+ + NADPH  (cytosol)
   Genes: k141_54_64
   Rhea 30107, 30108; MetaNetX MNXR97797

6. L-serine dehydrogenase (LSERDHr), EC 1.1.1.276
   NADP+ + L-Serine <=> 2-Aminomalonate semialdehyde + H+ + NADPH  (cytosol)
   Genes: k141_54_64
   Rhea 21596, 21597; KEGG R06126; MetaNetX MNXR101242

7. Homoserine dehydrogenase  NADH   irreversible (HSDxi), EC 1.1.1.3
   L-Aspartate 4-semialdehyde + H+ + NADH => L-Homoserine + NAD+  (cytosol)
   Genes: k141_63_125
   Rhea 15757, 15758; KEGG R01773; MetaNetX MNXR100735

8. Phosphoglycerate dehydrogenase (PGCD), EC 1.1.1.95
   3-Phospho-D-glycerate + NAD+ => 3-Phosphohydroxypyruvate + H+ + NADH  (cytosol)
   Genes: k141_27_30 or k141_3_182 or k141_63_136 or k141_63_94
   Rhea 12641, 12642; KEGG R01513; MetaNetX MNXR102527

9. Phosphoserine transaminase (PSERT), EC 2.6.1.52
   3-Phosphohydroxypyruvate + L-Glutamate => 2-Oxoglutarate + O-Phospho-L-serine  (cytosol)
   Genes: k141_63_93
   Rhea 14329, 14330; KEGG R04173; MetaNetX MNXR103225

10. Phosphoserine phosphatase (L-serine) (PSP_L), EC 3.1.3.3
   H2O + O-Phospho-L-serine => Phosphate + L-Serine  (cytosol)
   Genes: k141_63_35
   Rhea 21208, 21209; KEGG R00582; MetaNetX MNXR103260

11. L-serine deaminase (SERD_L), EC 4.3.1.15, 4.3.1.17, 4.3.1.19
   L-Serine => Ammonium + Pyruvate  (cytosol)
   Genes: k141_3_159 or k141_78_33
   Rhea 19169, 19170; KEGG R00220, R00223; MetaNetX MNXR104339

12. Phospho-L-serine phosphatase (periplasmic) (PSP_Lpp), EC 3.1.3.3
   H2O + O-Phospho-L-serine => Phosphate + L-Serine  (periplasm)
   Genes: k141_62_4
   Rhea 21208, 21209; KEGG R00582; MetaNetX MNXR103260

13. D-serine deaminase (SERD_D), EC 4.3.1.18
   D-Serine => Ammonium + Pyruvate  (cytosol)
   Genes: k141_3_159
   Rhea 13977, 13978; KEGG R00221; MetaNetX MNXR104338

14. L-threonine dehydrogenase (THRD), EC 1.1.1.103
   NAD+ + L-Threonine => L-2-Amino-3-oxobutanoate + H+ + NADH  (cytosol)
   Genes: k141_16_245 or k141_35_213
   Rhea 13161, 13162; KEGG R01465; MetaNetX MNXR103402